# Sulfur cycle - Gallaecimonas kandeliae
KEGG pathway gkn01320
Organism: Gallaecimonas kandeliae (Prokaryotes > Bacteria > Enterobacteria > Gallaecimonas)
The steps and any description are KEGG's general ones. This genome's genes are matched to them by orthology.
Class: Pathway map

Sulfur is one of the six most common chemical elements CHNOPS that constitute living organisms. This map shows a biogeochemical cycle of sulfur compounds and how different microorganisms are responsible for chemical transformations under different environments including atmospheric, hydrospheric and lithospheric environments. Details of chemical reactions and responsible enzymes are shown in map00920 for Sulfur metabolism. Here chemical transformations are represented by KEGG modules, including sulfur reduction from elemental sulfur to hydrogen sulfide by sulfur-reducing bacteria and archaea, sulfide oxidation from hydrogen sulfide to elemental sulfur by sulfur-oxidizing phototrophs, sulfur oxidataion from thiosulfate to sulfate by sulfur-oxidizing chemotrophs, dissimilatory sulfate reduction by sulfate-reducing bacteria and archaea, and assimilatory sulfate reduction by both prokaryotes and eukaryotes excluding animals.

## Assimilatory sulfate reduction, sulfate => H2S (module M00176, complete in this genome)
1) Sulfate => Adenylyl sulfate. ATP + Sulfate <=> Diphosphate + Adenylyl sulfate (R00529, EC 2.7.7.4). Catalysed by sulfate adenylyltransferase subunit 1: PVT67_03220; sulfate adenylyltransferase subunit 2: cysD (PVT67_03215).
2) Adenylyl sulfate => 3'-Phosphoadenylyl sulfate. ATP + Adenylyl sulfate <=> ADP + 3'-Phosphoadenylyl sulfate (R00509, EC 2.7.1.25). Catalysed by adenylylsulfate kinase: cysC (PVT67_03225).
3) 3'-Phosphoadenylyl sulfate => Sulfite. Thioredoxin + 3'-Phosphoadenylyl sulfate <=> Thioredoxin disulfide + Sulfite + Adenosine 3',5'-bisphosphate (R02021, EC 1.8.4.8). Catalysed by phosphoadenosine phosphosulfate reductase: PVT67_03205.
4) Sulfite => Hydrogen sulfide. Hydrogen sulfide + 3 NADP+ + 3 H2O <=> Sulfite + 3 NADPH + 3 H+ (R00858, EC 1.8.1.2). Catalysed by sulfite reductase (NADPH) flavoprotein alpha-component: PVT67_03195, PVT67_16115; sulfite reductase (NADPH) hemoprotein beta-component: cysI (PVT67_03200).

## Further reactions
* Thiosulfate => Tetrathionate. 2 Thiosulfate + 2 Ferricytochrome c <=> Tetrathionate + 2 Ferrocytochrome c (R00029, EC 1.8.2.2). Catalysed by thiosulfate dehydrogenase: PVT67_09955.
* Hydrogen sulfide => L-Cysteine. O-Acetyl-L-serine + Hydrogen sulfide <=> L-Cysteine + Acetate (R00897, EC 2.5.1.47). Catalysed by cysteine synthase: cysK (PVT67_11485).

## Modules complete in this genome
* Cysteine biosynthesis, serine => cysteine (M00021)
* Assimilatory sulfate reduction, sulfate => H2S (M00176)
